Selenocompound metabolism - Aeromonas hydrophila YL17
KEGG pathway ahd00450
Organism: Aeromonas hydrophila YL17 (Prokaryotes > Bacteria > other Gammaproteobacteria > Aeromonas)
Projected from a reference pathway through KEGG orthologs, so not all of it need apply to this organism.
Class: Metabolism > Metabolism of other amino acids

## Reactions
- L-Selenocysteine => L-Alanine + Hydrogen selenide. L-Selenocysteine + Reduced acceptor <=> Hydrogen selenide + L-Alanine + Acceptor (R03599, EC 4.4.1.16). Catalysed by cysteine desulfurase / selenocysteine lyase: AI20_19780.
- Hydrogen selenide => Selenophosphoric acid. ATP + Hydrogen selenide + H2O <=> AMP + Selenophosphoric acid + Orthophosphate (R03595, EC 2.7.9.3). Catalysed by selenide, water dikinase: AI20_08155.
- L-Seryl-tRNA(Sec) + Selenophosphoric acid => L-Selenocysteinyl-tRNA(Sec). L-Seryl-tRNA(Sec) + Selenophosphoric acid <=> L-Selenocysteinyl-tRNA(Sec) + Orthophosphate (R08219, EC 2.9.1.1). Catalysed by L-seryl-tRNA(Ser) seleniumtransferase: AI20_21510, AI20_06870.
- Selenate => Adenylyl selenate. ATP + Selenate <=> Diphosphate + Adenylyl selenate (R04929, EC 2.7.7.4). Catalysed by sulfate adenylyltransferase subunit 1: AI20_01525; sulfate adenylyltransferase subunit 2: AI20_01520.
- L-Selenocysteine => L-Selenocystathionine. O-Phosphorylhomoserine + L-Selenocysteine <=> L-Selenocystathionine + Orthophosphate (R04944, EC 2.5.1.48). Catalysed by cystathionine gamma-synthase: AI20_16420.
- L-Selenocystathionine => Selenohomocysteine. L-Selenocystathionine + H2O <=> Selenohomocysteine + Ammonia + Pyruvate (R04941, EC 4.4.1.13). Catalysed by cysteine-S-conjugate beta-lyase: AI20_11995, AI20_03825.
- Selenohomocysteine => L-Selenomethionine. Selenohomocysteine + 5-Methyltetrahydropteroyltri-L-glutamate <=> L-Selenomethionine + Tetrahydropteroyltri-L-glutamate (R09365, EC 2.1.1.13, 2.1.1.14). Catalysed by 5-methyltetrahydrofolate--homocysteine methyltransferase: AI20_17230; 5-methyltetrahydropteroyltriglutamate--homocysteine methyltransferase: AI20_09385.
- L-Selenomethionine => Methaneselenol. L-Selenomethionine + H2O <=> Methaneselenol + Ammonia + 2-Oxobutanoate (R04770, EC 4.4.1.11). Catalysed by methionine-gamma-lyase: AI20_09430.
- L-Selenomethionine => Selenomethionyl-tRNA(Met). ATP + L-Selenomethionine + tRNA(Met) <=> AMP + Diphosphate + Selenomethionyl-tRNA(Met) (R04773, EC 6.1.1.10). Catalysed by methionyl-tRNA synthetase: metG (AI20_08195).
- L-Selenocysteine => L-Selenocystathionine. O-Succinyl-L-homoserine + L-Selenocysteine <=> L-Selenocystathionine + Succinate (R04946, EC 2.5.1.48). Catalysed by cystathionine gamma-synthase: AI20_16420.
- Selenate => Selenite. Selenite + H2O + Ferricytochrome c <=> Selenate + Ferrocytochrome c (R07229, EC 1.97.1.9). Catalysed by putative selenate reductase: AI20_07885; putative selenate reductase molybdopterin-binding subunit: AI20_07900; putative selenate reductase FAD-binding subunit: AI20_07895.
- Selenite => Hydrogen selenide. Hydrogen selenide + 3 NADP+ + 3 H2O <=> Selenite + 3 NADPH + 5 H+ (R03596, EC 1.8.1.9). Catalysed by thioredoxin reductase (NADPH): AI20_09815.
- Methylselenic acid => Methaneselenol. 2 NADPH + 2 H+ + Methylselenic acid <=> 2 NADP+ + 2 H2O + Methaneselenol (R09372, EC 1.8.1.9). Catalysed by thioredoxin reductase (NADPH): AI20_09815.
